# De Novo Triacylglycerol Biosynthesis TG(15:0/22:6(4Z,7Z,10Z,13Z,16Z,19Z)/14:1(9Z)) (SMP0017594, PW018469)

Organism: Homo sapiens
Category: Metabolite Pathway / Metabolic

## Description
A triglyceride (TG, triacylglycerol, TAG, or triacylglyceride) is an ester derived from glycerol and three fatty acids. Triglycerides are the main constituents of body fat in humans and other animals, as well as vegetable fat. They are also present in the blood to enable the bidirectional transference of adipose fat and blood glucose from the liver, and are a major component of human skin oils. (Wikipedia) De novo biosynthesis of triglycerides is also known as the phosphatidic acid pathway, and it is mainly associated with the liver and adipose tissue. All membrane-localized enzymes are coloured dark green in the image. First, dihydroxyacetone phosphate (or glycerone phosphate) from glycolysis is used by the cytosolic enzyme glycerol-3-phosphate dehydrogenase [NAD(+)] to synthesize sn-glycerol 3-phosphate. Second, the mitochondrial outer membrane enzyme glycerol-3-phosphate acyltransferase esterifies an acyl-group to the sn-1 position of sn-glycerol 3-phosphate to form 1-acyl-sn-glycerol 3-phosphate (lysophosphatidic acid or LPA). The next three steps are localized to the endoplasmic reticulum membrane. The enzyme 1-acyl-sn-glycerol-3-phosphate acyltransferase converts LPA into phosphatidic acid (1,2-diacyl-sn-glycerol 3-phosphate) by esterifying an acyl-group to the sn-2 position of the glycerol backbone. Next, magnesium-dependent phosphatidate phosphatase catalyzes the conversion of phosphatidic acid into diacylglycerol. Last, the enzyme diacylglycerol O-acyltransferase synthesizes triacylglycerol from diacylglycerol and a fatty acyl-CoA.

## Proteins
Glycerol-3-phosphate acyltransferase 1, mitochondrial (GPAM, Q9HCL2); Glycerol-3-phosphate dehydrogenase [NAD(+)], cytoplasmic (GPD1, P21695); 1-acyl-sn-glycerol-3-phosphate acyltransferase alpha (AGPAT1, Q99943); Diacylglycerol O-acyltransferase 1 (DGAT1, O75907); Phosphatidate phosphatase LPIN1 (LPIN1, Q14693)

## Metabolites
Coenzyme A; DG(15:0/22:6(4Z,7Z,10Z,13Z,16Z,19Z)/0:0); Dihydroxyacetone phosphate; Docosahexaenoyl-CoA; Glycerol 3-phosphate; Hydrogen Ion; LPA(15:0/0:0); Myristoleoyl-CoA; NAD; NADH; PA(15:0/22:6(4Z,7Z,10Z,13Z,16Z,19Z)); Pentadecanoyl-CoA; Phosphate; TG(15:0/22:6(4Z,7Z,10Z,13Z,16Z,19Z)/14:1(9Z)); Water

## Steps
1. NADH + Dihydroxyacetone phosphate + Hydrogen Ion => NAD + Glycerol 3-phosphate; enzyme: Glycerol-3-phosphate dehydrogenase [NAD(+)], cytoplasmic (GPD1)
2. Pentadecanoyl-CoA + Glycerol 3-phosphate => Coenzyme A + LPA(15:0/0:0); enzyme: Glycerol-3-phosphate acyltransferase 1, mitochondrial (GPAM)
3. Docosahexaenoyl-CoA + LPA(15:0/0:0) => Coenzyme A + PA(15:0/22:6(4Z,7Z,10Z,13Z,16Z,19Z)); enzyme: 1-acyl-sn-glycerol-3-phosphate acyltransferase alpha (AGPAT1)
4. Water + PA(15:0/22:6(4Z,7Z,10Z,13Z,16Z,19Z)) => DG(15:0/22:6(4Z,7Z,10Z,13Z,16Z,19Z)/0:0) + Phosphate; enzyme: Phosphatidate phosphatase LPIN1 (LPIN1)
5. DG(15:0/22:6(4Z,7Z,10Z,13Z,16Z,19Z)/0:0) + Myristoleoyl-CoA => Coenzyme A + TG(15:0/22:6(4Z,7Z,10Z,13Z,16Z,19Z)/14:1(9Z)); enzyme: Diacylglycerol O-acyltransferase 1 (DGAT1)

## Linked pathways
Glycolysis via Dihydroxyacetone phosphate

## References
PMID 18238778, PMID 21873652, PMID 16214399, PMID 8944226, PMID 24549054, PMID 7772607, PMID 14702039, PMID 17974005